gmx (ericamanga/SoybeanSeedModel): genome-scale metabolic model of an organism or community that the file does not name
File photon50_wr4_c1-c2_sampling.mat in the GitHub repository ericamanga/SoybeanSeedModel.

The model has 2980 reactions, 2814 metabolites and 6118 genes. Metabolites by compartment: cytosol 2293, plastid 290, mitochondrion 137, peroxisome 74, vacuole 20.
The model file names no subsystems; reactions are grouped by the subsystem or pathway that their identifiers have in BiGG, VMH, KEGG or MetaCyc, so a group may be only a fragment of its pathway.

Subsystems (reactions, genes):
- Reactions with no subsystem: 2664, 6118
- Transport: 225, 0
- Exchange and demand reactions: 90, 0
- Biomass Equation: 1, 0